Biosynthesis of cofactors - Thermobifida fusca (part 1 of 2)
KEGG pathway tfu01240
Organism: Thermobifida fusca (Prokaryotes > Bacteria > Actinomycetota > Thermobifida)
Genes are placed on KEGG's reference pathway by orthology. The organism may not use every step.
Class: Pathway map

Heme biosynthesis, plants and bacteria, glutamate => heme (module M00121, complete in this genome):
1. L-Glutamate => L-Glutamyl-tRNA(Glu). tRNA(Glu) + L-Glutamate + ATP <=> L-Glutamyl-tRNA(Glu) + Diphosphate + AMP (R05578, EC 6.1.1.17). Catalysed by glutamyl-tRNA synthetase: Tfu_0623.
2. L-Glutamyl-tRNA(Glu) => (S)-4-Amino-5-oxopentanoate. L-Glutamyl-tRNA(Glu) + NADPH + H+ <=> (S)-4-Amino-5-oxopentanoate + tRNA(Glu) + NADP+ (R04109, EC 1.2.1.70). Catalysed by glutamyl-tRNA reductase: Tfu_2733.
3. (S)-4-Amino-5-oxopentanoate => 5-Aminolevulinate. 5-Aminolevulinate <=> (S)-4-Amino-5-oxopentanoate (R02272, EC 5.4.3.8). Catalysed by glutamate-1-semialdehyde 2,1-aminomutase: Tfu_2726.
4. 5-Aminolevulinate => Porphobilinogen. 2 5-Aminolevulinate <=> Porphobilinogen + 2 H2O (R00036, EC 4.2.1.24). Catalysed by porphobilinogen synthase: Tfu_2730.
5. Porphobilinogen => Hydroxymethylbilane. 4 Porphobilinogen + H2O <=> Hydroxymethylbilane + 4 Ammonia (R00084, EC 2.5.1.61). Catalysed by hydroxymethylbilane synthase: Tfu_2732.
6. Hydroxymethylbilane => Uroporphyrinogen III. Hydroxymethylbilane <=> Uroporphyrinogen III + H2O (R03165, EC 4.2.1.75). Catalysed by uroporphyrinogen III methyltransferase / synthase: Tfu_2731.
7. Uroporphyrinogen III => Coproporphyrinogen III. Uroporphyrinogen III <=> Coproporphyrinogen III + 4 CO2 (R03197, EC 4.1.1.37). Catalysed by uroporphyrinogen decarboxylase: Tfu_1899.
8. Coproporphyrinogen III => Protoporphyrinogen IX. Coproporphyrinogen III + 2 S-Adenosyl-L-methionine <=> Protoporphyrinogen IX + 2 CO2 + 2 L-Methionine + 2 5'-Deoxyadenosine (R06895, EC 1.3.98.3). Catalysed by oxygen-independent coproporphyrinogen III oxidase: Tfu_0739.
9. Protoporphyrinogen IX => Protoporphyrin. Protoporphyrinogen IX + 3 Oxygen <=> Protoporphyrin + 3 Hydrogen peroxide (R03222, EC 1.3.3.4). Catalysed by protoporphyrinogen/coproporphyrinogen III oxidase: Tfu_1897. Alternatively: Protoporphyrinogen IX + 3 Quinone <=> Protoporphyrin + 3 Hydroquinone (R09489, EC 1.3.5.3). Catalysed by menaquinone-dependent protoporphyrinogen oxidase: Tfu_3023.
10. Protoporphyrin => Heme. Protoporphyrin + Fe2+ <=> Heme + 2 H+ (R00310, EC 4.98.1.1). Catalysed by protoporphyrin/coproporphyrin ferrochelatase: Tfu_1945.

Cobalamin biosynthesis, cobyrinate a,c-diamide => cobalamin (module M00122, complete in this genome):
1. Cob(II)yrinate a,c diamide => Adenosyl cobyrinate a,c diamide. 2 ATP + 2 Cob(II)yrinate a,c diamide + [Reduced NADPH---hemoprotein reductase] <=> 2 Triphosphate + 2 Adenosyl cobyrinate a,c diamide + [Oxidized NADPH---hemoprotein reductase] (R12184, EC 2.5.1.17). Catalysed by cob(I)alamin adenosyltransferase: Tfu_2404; cob(I)alamin adenosyltransferase: Tfu_0312.
2. Adenosyl cobyrinate a,c diamide => Adenosyl cobyrinate hexaamide. Adenosyl cobyrinate a,c diamide + 4 L-Glutamine + 4 ATP + 4 H2O <=> Adenosyl cobyrinate hexaamide + 4 L-Glutamate + 4 Orthophosphate + 4 ADP (R05225, EC 6.3.5.10). Catalysed by adenosylcobyric acid synthase: Tfu_0309.
3. Adenosyl cobyrinate hexaamide => Adenosyl cobinamide. ATP + Adenosyl cobyrinate hexaamide + (R)-1-Aminopropan-2-ol <=> ADP + Orthophosphate + Adenosyl cobinamide (R07302, EC 6.3.1.10). Catalysed by adenosylcobinamide-phosphate synthase: Tfu_2224.
4. Adenosyl cobinamide => Adenosyl cobinamide phosphate. Adenosyl cobinamide + ATP <=> Adenosyl cobinamide phosphate + ADP (R05221, EC 2.7.1.156). Catalysed by adenosylcobinamide kinase / adenosylcobinamide-phosphate guanylyltransferase: Tfu_0997. Alternatively: Adenosyl cobinamide + GTP <=> Adenosyl cobinamide phosphate + GDP (R06558, EC 2.7.1.156). Catalysed by adenosylcobinamide kinase / adenosylcobinamide-phosphate guanylyltransferase: Tfu_0997.
  Alternative to steps 3-4: Adenosyl cobyrinate hexaamide => Adenosyl cobinamide phosphate. Adenosyl cobyrinate hexaamide + D-1-Aminopropan-2-ol O-phosphate + ATP <=> Adenosyl cobinamide phosphate + ADP + Orthophosphate (R06529, EC 6.3.1.10). Catalysed by adenosylcobinamide-phosphate synthase: Tfu_2224.
5. Adenosyl cobinamide phosphate => Adenosine-GDP-cobinamide. Adenosyl cobinamide phosphate + GTP <=> Adenosine-GDP-cobinamide + Diphosphate (R05222, EC 2.7.7.62). Catalysed by adenosylcobinamide kinase / adenosylcobinamide-phosphate guanylyltransferase: Tfu_0997.
6. New starting compound: Dimethylbenzimidazole => N1-(5-Phospho-alpha-D-ribosyl)-5,6-dimethylbenzimidazole. Nicotinate D-ribonucleotide + Dimethylbenzimidazole <=> Nicotinate + N1-(5-Phospho-alpha-D-ribosyl)-5,6-dimethylbenzimidazole + H+ (R04148, EC 2.4.2.21). Catalysed by nicotinate-nucleotide--dimethylbenzimidazole phosphoribosyltransferase: Tfu_2222.
7. N1-(5-Phospho-alpha-D-ribosyl)-5,6-dimethylbenzimidazole => alpha-Ribazole. N1-(5-Phospho-alpha-D-ribosyl)-5,6-dimethylbenzimidazole + H2O <=> alpha-Ribazole + Orthophosphate (R04594, EC 3.1.3.73). Catalysed by ribonuclease H / adenosylcobalamin/alpha-ribazole phosphatase: Tfu_1953.
8. Adenosine-GDP-cobinamide + alpha-Ribazole => Cobamide coenzyme. Cobamide coenzyme + GMP <=> Adenosine-GDP-cobinamide + alpha-Ribazole (R05223, EC 2.7.8.26). Catalysed by adenosylcobinamide-GDP ribazoletransferase: Tfu_0996.

Heme biosynthesis, bacteria, glutamyl-tRNA => coproporphyrin III => heme (module M00926, complete in this genome):
1. L-Glutamyl-tRNA(Glu) => (S)-4-Amino-5-oxopentanoate. Reaction R04109 (Tfu_2733), as in step 2 of module M00121.
2. (S)-4-Amino-5-oxopentanoate => 5-Aminolevulinate. Reaction R02272 (Tfu_2726), as in step 3 of module M00121.
3. 5-Aminolevulinate => Porphobilinogen. Reaction R00036 (Tfu_2730), as in step 4 of module M00121.
4. Porphobilinogen => Hydroxymethylbilane. Reaction R00084 (Tfu_2732), as in step 5 of module M00121.
5. Hydroxymethylbilane => Uroporphyrinogen III. Reaction R03165 (Tfu_2731), as in step 6 of module M00121.
6. Uroporphyrinogen III => Coproporphyrinogen III. Reaction R03197 (Tfu_1899), as in step 7 of module M00121.
7. Coproporphyrinogen III => Coproporphyrin III. Coproporphyrinogen III + 3 Oxygen <=> Coproporphyrin III + 3 Hydrogen peroxide (R04178, EC 1.3.3.15). Catalysed by protoporphyrinogen/coproporphyrinogen III oxidase: Tfu_1897.
8. Coproporphyrin III => Fe-coproporphyrin III. Fe-coproporphyrin III + 2 H+ <=> Coproporphyrin III + Fe2+ (R11329, EC 4.99.1.9). Catalysed by protoporphyrin/coproporphyrin ferrochelatase: Tfu_1945.
9. Fe-coproporphyrin III => Heme. Fe-coproporphyrin III + 2 Hydrogen peroxide <=> Heme + 2 CO2 + 4 H2O (R11522, EC 1.3.98.5). Catalysed by hydrogen peroxide-dependent heme synthase: Tfu_1896.

Siroheme biosynthesis, glutamyl-tRNA => siroheme (module M00846, complete in this genome):
1. L-Glutamyl-tRNA(Glu) => (S)-4-Amino-5-oxopentanoate. Reaction R04109 (Tfu_2733), as in step 2 of module M00121.
2. (S)-4-Amino-5-oxopentanoate => 5-Aminolevulinate. Reaction R02272 (Tfu_2726), as in step 3 of module M00121.
3. 5-Aminolevulinate => Porphobilinogen. Reaction R00036 (Tfu_2730), as in step 4 of module M00121.
4. Porphobilinogen => Hydroxymethylbilane. Reaction R00084 (Tfu_2732), as in step 5 of module M00121.
5. Hydroxymethylbilane => Uroporphyrinogen III. Reaction R03165 (Tfu_2731), as in step 6 of module M00121.
6. Uroporphyrinogen III => Precorrin 2. 2 S-Adenosyl-L-methionine + Uroporphyrinogen III <=> 2 S-Adenosyl-L-homocysteine + Precorrin 2 (R03194, EC 2.1.1.107). Catalysed by uroporphyrin-III C-methyltransferase / precorrin-2 dehydrogenase / sirohydrochlorin ferrochelatase: Tfu_2221; uroporphyrinogen III methyltransferase / synthase: Tfu_2731.
7. Precorrin 2 => Sirohydrochlorin. Precorrin 2 + NAD+ <=> Sirohydrochlorin + NADH + H+ (R03947, EC 1.3.1.76). Catalysed by uroporphyrin-III C-methyltransferase / precorrin-2 dehydrogenase / sirohydrochlorin ferrochelatase: Tfu_2221.
8. Sirohydrochlorin => Siroheme. Siroheme + 2 H+ <=> Fe2+ + Sirohydrochlorin (R02864, EC 4.99.1.4). Catalysed by uroporphyrin-III C-methyltransferase / precorrin-2 dehydrogenase / sirohydrochlorin ferrochelatase: Tfu_2221.

Pyrimidine ribonucleotide biosynthesis, UMP => UDP/UTP,CDP/CTP (module M00052, complete in this genome):
1. UMP <=> UDP. ATP + UMP <=> ADP + UDP (R00158, EC 2.7.4.22). Catalysed by uridylate kinase: Tfu_0678.
2. UDP <=> UTP. ATP + UDP <=> ADP + UTP (R00156, EC 2.7.4.6). Catalysed by nucleoside-diphosphate kinase: Tfu_2188.
3. UTP => CTP. ATP + UTP + Ammonia <=> ADP + Orthophosphate + CTP (R00571, EC 6.3.4.2). Catalysed by CTP synthase: Tfu_1199. Alternatively: ATP + UTP + L-Glutamine + H2O <=> ADP + Orthophosphate + CTP + L-Glutamate (R00573, EC 6.3.4.2). Catalysed by CTP synthase: Tfu_1199.
4. CTP <=> CDP. ATP + CDP <=> ADP + CTP (R00570, EC 2.7.4.6). Catalysed by nucleoside-diphosphate kinase: Tfu_2188.

Coenzyme A biosynthesis, pantothenate => CoA (module M00120, complete in this genome):
1. Pantothenate => D-4'-Phosphopantothenate. ATP + Pantothenate <=> ADP + D-4'-Phosphopantothenate (R03018, EC 2.7.1.33). Catalysed by type I pantothenate kinase: Tfu_2610; type III pantothenate kinase: Tfu_2882.
2. D-4'-Phosphopantothenate => (R)-4'-Phosphopantothenoyl-L-cysteine. CTP + D-4'-Phosphopantothenate + L-Cysteine <=> CMP + Diphosphate + (R)-4'-Phosphopantothenoyl-L-cysteine (R04231, EC 6.3.2.5). Catalysed by phosphopantothenoylcysteine decarboxylase / phosphopantothenate---cysteine ligase: Tfu_1064.
3. (R)-4'-Phosphopantothenoyl-L-cysteine => Pantetheine 4'-phosphate. (R)-4'-Phosphopantothenoyl-L-cysteine <=> Pantetheine 4'-phosphate + CO2 (R03269, EC 4.1.1.36). Catalysed by phosphopantothenoylcysteine decarboxylase / phosphopantothenate---cysteine ligase: Tfu_1064.
4. Pantetheine 4'-phosphate => Dephospho-CoA. ATP + Pantetheine 4'-phosphate <=> Diphosphate + Dephospho-CoA (R03035, EC 2.7.7.3). Catalysed by pantetheine-phosphate adenylyltransferase: Tfu_0648.
5. Dephospho-CoA => CoA. ATP + Dephospho-CoA <=> ADP + CoA (R00130, EC 2.7.1.24). Catalysed by dephospho-CoA kinase: Tfu_1192.

Adenine ribonucleotide biosynthesis, IMP => ADP,ATP (module M00049, complete in this genome):
1. IMP => N6-(1,2-Dicarboxyethyl)-AMP. GTP + IMP + L-Aspartate <=> GDP + Orthophosphate + N6-(1,2-Dicarboxyethyl)-AMP (R01135, EC 6.3.4.4). Catalysed by adenylosuccinate synthase: Tfu_3012.
2. N6-(1,2-Dicarboxyethyl)-AMP => AMP. N6-(1,2-Dicarboxyethyl)-AMP <=> Fumarate + AMP (R01083, EC 4.3.2.2). Catalysed by adenylosuccinate lyase: Tfu_3014.
3. AMP => ADP. ATP + AMP <=> 2 ADP (R00127, EC 2.7.4.3). Catalysed by adenylate kinase: Tfu_2625.
4. ADP => ATP. ATP + NDP <=> ADP + Nucleoside triphosphate (R00331, EC 2.7.4.6). Catalysed by nucleoside-diphosphate kinase: Tfu_2188.

Lipoic acid biosynthesis, plants and bacteria, octanoyl-ACP => dihydrolipoyl-E2/H (module M00881, complete in this genome):
1. Octanoyl-[acp] => [Lipoyl-carrier protein E2]-N6-octanoyl-L-lysine. Octanoyl-[acp] + Lipoyl-carrier protein E2 <=> [Lipoyl-carrier protein E2]-N6-octanoyl-L-lysine + Acyl-carrier protein (R12427, EC 2.3.1.181). Catalysed by lipoyl(octanoyl) transferase: Tfu_0992.
2. [Lipoyl-carrier protein E2]-N6-octanoyl-L-lysine => Enzyme N6-(dihydrolipoyl)lysine. [Lipoyl-carrier protein E2]-N6-octanoyl-L-lysine + [Fe-S] cluster scaffold protein carrying a [4Fe-4S]2+ cluster + 2 S-Adenosyl-L-methionine + 2 Reduced [2Fe-2S] ferredoxin + 8 H+ <=> Enzyme N6-(dihydrolipoyl)lysine + [Fe-S] cluster scaffold protein + 2 Hydrogen sulfide + 4 Fe2+ + 2 L-Methionine + 2 5'-Deoxyadenosine + 2 Oxidized [2Fe-2S] ferredoxin (R12423, EC 2.8.1.8). Catalysed by lipoyl synthase: Tfu_0991.
3. From the substrate of step 1: Octanoyl-[acp] => [Glycine cleavage system H]-N6-octanoyl-L-lysine. Octanoyl-[acp] + Glycine cleavage system H <=> [Glycine cleavage system H]-N6-octanoyl-L-lysine + Acyl-carrier protein (R12428, EC 2.3.1.181). Catalysed by lipoyl(octanoyl) transferase: Tfu_0992.
4. [Glycine cleavage system H]-N6-octanoyl-L-lysine => Dihydrolipoylprotein. [Glycine cleavage system H]-N6-octanoyl-L-lysine + [Fe-S] cluster scaffold protein carrying a [4Fe-4S]2+ cluster + 2 S-Adenosyl-L-methionine + 2 Reduced [2Fe-2S] ferredoxin + 8 H+ <=> Dihydrolipoylprotein + [Fe-S] cluster scaffold protein + 2 Hydrogen sulfide + 4 Fe2+ + 2 L-Methionine + 2 5'-Deoxyadenosine + 2 Oxidized [2Fe-2S] ferredoxin (R12424, EC 2.8.1.8). Catalysed by lipoyl synthase: Tfu_0991.

Cobalamin biosynthesis, aerobic, uroporphyrinogen III => precorrin 2 => cobyrinate a,c-diamide (module M00925, partly present):
1. Uroporphyrinogen III => Precorrin 2. Reaction R03194 (Tfu_2221, Tfu_2731), as in step 6 of module M00846.
2. Precorrin 2 => Precorrin 3A. S-Adenosyl-L-methionine + Precorrin 2 <=> S-Adenosyl-L-homocysteine + Precorrin 3A + H+ (R03948, EC 2.1.1.130). Catalysed by precorrin-2 C20-methyltransferase / precorrin-3B C17-methyltransferase: Tfu_0316.
3. Precorrin 3A => Precorrin 3B. Precorrin 3A + Oxygen + NADH + H+ <=> Precorrin 3B + NAD+ + H2O (R05217, EC 1.14.13.83). Catalysed by precorrin-3B synthase: Tfu_0318.
4. Precorrin 3B => Precorrin 4. S-Adenosyl-L-methionine + Precorrin 3B <=> S-Adenosyl-L-homocysteine + Precorrin 4 (R05180, EC 2.1.1.131). Catalysed by precorrin-2 C20-methyltransferase / precorrin-3B C17-methyltransferase: Tfu_0316.
5. Precorrin 4 => Precorrin 5. S-Adenosyl-L-methionine + Precorrin 4 <=> S-Adenosyl-L-homocysteine + Precorrin 5 (R05181, EC 2.1.1.133). Catalysed by precorrin-4/cobalt-precorrin-4 C11-methyltransferase: Tfu_0315.
6. Precorrin 5 => Precorrin 6X. Precorrin 6X + Acetate + S-Adenosyl-L-homocysteine <=> Precorrin 5 + S-Adenosyl-L-methionine + H2O (R05219, EC 2.1.1.152). Catalysed by precorrin-6A synthase: Tfu_0320.
7. Precorrin 6X => Precorrin 6Y. Precorrin 6Y + NADP+ <=> Precorrin 6X + NADPH + H+ (R05150, EC 1.3.1.54). Catalysed by precorrin-6A/cobalt-precorrin-6A reductase: Tfu_0310.
8. Precorrin 6Y => Precorrin 8X. 2 S-Adenosyl-L-methionine + Precorrin 6Y <=> 2 S-Adenosyl-L-homocysteine + Precorrin 8X + CO2 (R05149, EC 2.1.1.132). Catalysed by precorrin-6B C5,15-methyltransferase / cobalt-precorrin-6B C5,C15-methyltransferase: Tfu_0314.
9. Precorrin 8X <=> Hydrogenobyrinate (R05177, EC 5.4.99.61). Catalysed by precorrin-8X/cobalt-precorrin-8 methylmutase: Tfu_0317.
10. Hydrogenobyrinate => Hydrogenobyrinate a,c diamide. Hydrogenobyrinate + 2 L-Glutamine + 2 ATP + 2 H2O <=> Hydrogenobyrinate a,c diamide + 2 Orthophosphate + 2 L-Glutamate + 2 ADP (R05224, EC 6.3.5.9). Catalysed by cobyrinic acid a,c-diamide synthase: Tfu_0311.
11. Hydrogenobyrinate a,c diamide => Cob(II)yrinate a,c diamide. Hydrogenobyrinate a,c diamide + Cobalt ion + ATP + H2O <=> Cob(II)yrinate a,c diamide + Orthophosphate + ADP + H+ (R05227, EC 6.6.1.2). Catalysed by cobaltochelatase CobN: Tfu_0319.

De novo pyrimidine biosynthesis, glutamine (+ PRPP) => UMP (module M00051, partly present):
1. L-Glutamine => Carbamoyl phosphate. 2 ATP + L-Glutamine + HCO3- + H2O <=> 2 ADP + Orthophosphate + L-Glutamate + Carbamoyl phosphate (R00575, EC 6.3.5.5). Catalysed by carbamoyl-phosphate synthase large subunit: Tfu_1057; carbamoyl-phosphate synthase small subunit: Tfu_1056.
2. Carbamoyl phosphate => N-Carbamoyl-L-aspartate. Carbamoyl phosphate + L-Aspartate <=> Orthophosphate + N-Carbamoyl-L-aspartate (R01397, EC 2.1.3.2). Catalysed by aspartate carbamoyltransferase catalytic subunit: Tfu_1054.
3. N-Carbamoyl-L-aspartate => (S)-Dihydroorotate. (S)-Dihydroorotate + H2O <=> N-Carbamoyl-L-aspartate (R01993, EC 3.5.2.3). Catalysed by dihydroorotase: Tfu_1055.
4. (S)-Dihydroorotate => Orotate. (S)-Dihydroorotate + Quinone <=> Orotate + Hydroquinone (R01868, EC 1.3.5.2). Catalysed by dihydroorotate dehydrogenase: Tfu_0927. Alternatively: (S)-Dihydroorotate + NAD+ <=> Orotate + H+ + NADH (R01869, EC 1.3.1.14). Catalysed by dihydroorotate dehydrogenase electron transfer subunit: Tfu_1058; dihydroorotate dehydrogenase (NAD+) catalytic subunit: Tfu_1059.
5. Orotate + 5-Phospho-alpha-D-ribose 1-diphosphate => Orotidine 5'-phosphate. Orotidine 5'-phosphate + Diphosphate <=> Orotate + 5-Phospho-alpha-D-ribose 1-diphosphate (R01870, EC 2.4.2.10). Catalysed by orotate phosphoribosyltransferase: Tfu_3008.
6. Orotidine 5'-phosphate => UMP. Orotidine 5'-phosphate <=> UMP + CO2 (R00965, EC 4.1.1.23). Catalysed by orotidine-5'-phosphate decarboxylase: Tfu_1060.

Menaquinone biosynthesis, chorismate (+ polyprenyl-PP) => menaquinol (module M00116, partly present):
1. Chorismate <=> Isochorismate (R01717, EC 5.4.4.2). Catalysed by menaquinone-specific isochorismate synthase: Tfu_1413.
2. Isochorismate => 2-Succinyl-5-enolpyruvyl-6-hydroxy-3-cyclohexene-1-carboxylate. Isochorismate + 2-Oxoglutarate <=> 2-Succinyl-5-enolpyruvyl-6-hydroxy-3-cyclohexene-1-carboxylate + CO2 (R08165, EC 2.2.1.9). Catalysed by 2-succinyl-5-enolpyruvyl-6-hydroxy-3-cyclohexene-1-carboxylate synthase: Tfu_1411.
3. 2-Succinyl-5-enolpyruvyl-6-hydroxy-3-cyclohexene-1-carboxylate => (1R,6R)-6-Hydroxy-2-succinylcyclohexa-2,4-diene-1-carboxylate. Reaction R08166. No gene is listed for this step.
4. (1R,6R)-6-Hydroxy-2-succinylcyclohexa-2,4-diene-1-carboxylate => 2-Succinylbenzoate. 2-Succinylbenzoate + H2O <=> (1R,6R)-6-Hydroxy-2-succinylcyclohexa-2,4-diene-1-carboxylate (R04031, EC 4.2.1.113). Catalysed by o-succinylbenzoate synthase: Tfu_0960, Tfu_1410.
5. 2-Succinylbenzoate => 2-Succinylbenzoyl-CoA. ATP + 2-Succinylbenzoate + CoA <=> AMP + Diphosphate + 2-Succinylbenzoyl-CoA (R04030, EC 6.2.1.26). Catalysed by o-succinylbenzoate---CoA ligase: Tfu_1408.
6. 2-Succinylbenzoyl-CoA => 1,4-Dihydroxy-2-naphthoyl-CoA. 2-Succinylbenzoyl-CoA <=> 1,4-Dihydroxy-2-naphthoyl-CoA + H2O (R07263, EC 4.1.3.36). Catalysed by naphthoate synthase: Tfu_1409.
7. 1,4-Dihydroxy-2-naphthoyl-CoA => 1,4-Dihydroxy-2-naphthoate. Reaction R07262. No gene is listed for this step.
8. 1,4-Dihydroxy-2-naphthoate + all-trans-Polyprenyl diphosphate => Demethylmenaquinol. all-trans-Polyprenyl diphosphate + 1,4-Dihydroxy-2-naphthoate <=> Demethylmenaquinol + Diphosphate + CO2 (R10757, EC 2.5.1.74). Catalysed by 1,4-dihydroxy-2-naphthoate polyprenyltransferase: Tfu_0788.
9. Demethylmenaquinol => Menaquinol. Demethylmenaquinol + S-Adenosyl-L-methionine <=> Menaquinol + S-Adenosyl-L-homocysteine (R09736, EC 2.1.1.163). Catalysed by demethylmenaquinone methyltransferase / 2-methoxy-6-polyprenyl-1,4-benzoquinol methylase: Tfu_2697.

Riboflavin biosynthesis, plants and bacteria, GTP => riboflavin/FMN/FAD (module M00125, partly present):
1. GTP => 2,5-Diamino-6-(5-phospho-D-ribosylamino)pyrimidin-4(3H)-one. GTP + 4 H2O <=> Formate + 2,5-Diamino-6-(5-phospho-D-ribosylamino)pyrimidin-4(3H)-one + 2 Orthophosphate (R00425, EC 3.5.4.25). Catalysed by 3,4-dihydroxy 2-butanone 4-phosphate synthase / GTP cyclohydrolase II: Tfu_1080.
2. 2,5-Diamino-6-(5-phospho-D-ribosylamino)pyrimidin-4(3H)-one => 5-Amino-6-(5'-phosphoribosylamino)uracil. Reaction R03459. No gene is listed for this step.
3. 5-Amino-6-(5'-phosphoribosylamino)uracil => 5-Amino-6-(5'-phospho-D-ribitylamino)uracil. Reaction R03458. No gene is listed for this step.
4. 5-Amino-6-(5'-phospho-D-ribitylamino)uracil => 5-Amino-6-(1-D-ribitylamino)uracil. Reaction R07280. No gene is listed for this step.
5. New starting compound: D-Ribulose 5-phosphate => L-3,4-Dihydroxybutan-2-one 4-phosphate. D-Ribulose 5-phosphate <=> L-3,4-Dihydroxybutan-2-one 4-phosphate + Formate (R07281, EC 4.1.99.12). Catalysed by 3,4-dihydroxy 2-butanone 4-phosphate synthase / GTP cyclohydrolase II: Tfu_1080.
